Nitrogen cycle - Methanosarcina mazei Tuc01
KEGG pathway mmaz01310
Organism: Methanosarcina mazei Tuc01 (Prokaryotes > Archaea > Methanobacteriota > Methanosarcina)
Projected from a reference pathway through KEGG orthologs, so not all of it need apply to this organism.
Only part of this genome's gene assignments is listed here.
Class: Pathway map

This map is essentially the same as map00910 Nitrogen metabolism, but an emphasis here is how chemical compounds are transformed as a biogeochemical cycle and how different microorganisms are involved in specific transformation processes represented by KEGG module M numbers. They include: nitrogen fixation of converting atmospheric nitrogen to ammonia by diazotrophs, such as Rhizobium and Klebsiella, nitrification or oxidation of ammonia to nitrite and nitrate by denitrifying bacteria, such as Nitrosospira, denitrification or reduction of nitrate ultimately to molecular nitrogen by denitrifying bacteria, such as Pseudomonas, dissimilatory nitrate reduction from nitrate to ammonia by many bacteria including Enterobacteria, and annamox or anaerobic ammonium oxidation for conversion of nitrite and ammonium ion directly to molecular nitrogen by certain Planctomycetota. In the nitrogen cycle, eukaryotes are involved only in the energy-consuming assimilatory nitrate reduction. More details of organism groups responsible for each transformation step can be viewed from Taxonomy mapping.

Reactions:
  Nitrogen => Ammonia. 16 ATP + Nitrogen + 8 Reduced ferredoxin + 8 H+ + 16 H2O <=> 16 Orthophosphate + 16 ADP + 8 Oxidized ferredoxin + 2 Ammonia + Hydrogen (R05185, EC 1.18.6.1). Catalysed by nitrogenase molybdenum-iron protein alpha chain: MmTuc01_0743; nitrogenase molybdenum-iron protein beta chain: MmTuc01_0744.
